Heme synthesis in Pseudomonas aeruginosa 152504
Subsystem of AGORA2 Pseudomonas aeruginosa 152504, a genome-scale metabolic model of Pseudomonas aeruginosa 152504, version 2.01. It holds 9 reactions and 9 genes.
Reactions are grouped by the subsystem they have in other AGORA2 strains.

reaction | equation | compartment | EC | gene rule | PMID
Ferrochelatase, Cytosol | Fe2+ + Protoporphyrin → 2 proton + Protoheme | cytoplasm | - | PA15_RS21825 | -
Heme O synthase | Farnesyl diphosphate + Water + Protoheme → Heme O + Diphosphate | cytoplasm | 2.5.1.- | PA15_RS19160 or PA15_RS10430 | -
glutamate-1-semialdehyde aminotransferase | L-Glutamate 1-semialdehyde ⇌ 5-Amino-4-oxopentanoate | cytoplasm | 5.4.3.8 | PA15_RS08420 | -
Porphobilinogen Synthase | 2 5-Amino-4-oxopentanoate → 2 Water + proton + Porphobilinogen | cytoplasm | 4.2.1.24 | PA15_RS25850 | -
Hydroxymethylbilane Synthase | Water + 4 Porphobilinogen → Hydroxymethylbilane + 4 Ammonium | cytoplasm | 2.5.1.61, 4.3.1.8 | PA15_RS25940 | -
Uroporphyrinogen-Iii Synthase | Hydroxymethylbilane → Water + Uroporphyrinogen III | cytoplasm | 4.2.1.75 | PA15_RS25935 | -
Uroporphyrinogen Decarboxylase (Uroporphyrinogen Iii) | 4 proton + Uroporphyrinogen III → 4 Carbon dioxide + Coproporphyrinogen III | cytoplasm | 4.1.1.37 | PA15_RS24780 | -
Coproporphyrinogen Oxidase (O2 Required) | Coproporphyrinogen III + 2 proton + O2 → 2 Carbon dioxide + 2 Water + Protoporphyrinogen IX | cytoplasm | 1.3.3.3 | PA15_RS22520 | -
uroporphyrinogen decarboxylase (uroporphyrinogen I) | UroporphyrinogenI + 4 proton → 4 Carbon dioxide + Coproporphyrinogen I | cytoplasm | 4.1.1.37 | PA15_RS24780 | -

Genes: PA15_RS22520, PA15_RS21825, PA15_RS08420, PA15_RS19160, PA15_RS10430, PA15_RS25940, PA15_RS25850, PA15_RS25935, PA15_RS24780